B_wexlerae (DriesClose/Validation-PaRMMoSaHN): pyruvate fermentation to butanol I
Organism: an organism or community that the file does not name
19 reactions and 6 genes.

- NADP + Ethanol <-> H+ + NADPH + Acetaldehyde in the cytosol. Ethanol:NADP+ oxidoreductase (EC 1.1.1.2), encoded by KMAKEL_02950.
- NADP + Glycerol <-> H+ + NADPH + D-Glyceraldehyde in the cytosol. Glycerol:NADP+ oxidoreductase (EC 1.1.1.21, 1.1.1.139), encoded by KMAKEL_02950 or KMAKEL_16290.
- NAD + CoA + Butanal <-> H+ + NADH + Butyryl-CoA in the cytosol. butanal:NAD+ oxidoreductase (CoA-acylating) (EC 1.2.1.57), encoded by KMAKEL_02460 or KMAKEL_11665.
- NADP + CoA + Butanal <-> H+ + NADPH + Butyryl-CoA in the cytosol. butanal:NADP+ oxidoreductase (CoA-acylating) (EC 1.2.1.57), encoded by KMAKEL_11665.
- NADP + Tryptophol <-> H+ + NADPH + Indoleacetaldehyde in the cytosol. indole-3-ethanol:NADP+ oxidoreductase (EC 1.1.1.2), encoded by KMAKEL_02950.
- NAD + (S)-3-Hydroxyhexadecanoyl-CoA <-> H+ + NADH + 3-Oxopalmitoyl-CoA in the cytosol. (S)-3-Hydroxyhexadecanoyl-CoA:NAD+ oxidoreductase (EC 1.1.1.211), encoded by KMAKEL_15475.
- NAD + (S)-3-Hydroxydodecanoyl-CoA <-> H+ + NADH + 3-Oxododecanoyl-CoA in the cytosol. (S)-3-Hydroxydodecanoyl-CoA:NAD+ oxidoreductase (EC 1.1.1.211), encoded by KMAKEL_15475.
- NAD + (S)-Hydroxydecanoyl-CoA <-> H+ + NADH + 3-Oxodecanoyl-CoA in the cytosol. (S)-Hydroxydecanoyl-CoA:NAD+ oxidoreductase (EC 1.1.1.211), encoded by KMAKEL_15475.
- NAD + (S)-Hydroxyoctanoyl-CoA <-> H+ + NADH + 3-Oxooctanoyl-CoA in the cytosol. (S)-Hydroxyoctanoyl-CoA:NAD+ oxidoreductase (EC 1.1.1.211), encoded by KMAKEL_15475.
- NAD + (S)-Hydroxyhexanoyl-CoA <-> H+ + NADH + 3-Oxohexanoyl-CoA in the cytosol. (S)-Hydroxyhexanoyl-CoA:NAD+ oxidoreductase (EC 1.1.1.211), encoded by KMAKEL_15475.
- NADP + 6-Hydroxyhexanoate <-> H+ + NADPH + 6-Oxohexanoate in the cytosol. 6-Hydroxyhexanoate:NADP+ oxidoreductase (EC 1.1.1.2), encoded by KMAKEL_02950.
- NAD + (S)-3-Hydroxyacyl-CoA <-> H+ + NADH + 3-Oxoacyl-CoA in the cytosol. (3S)-3-Hydroxyacyl-CoA:NAD+ oxidoreductase (EC 1.1.1.211), encoded by KMAKEL_15475.
- H+ + NADH + 3-Oxotetradecanoyl-CoA -> NAD + (S)-3-Hydroxytetradecanoyl-CoA in the cytosol. (S)-3-Hydroxytetradecanoyl-CoA:NAD+ oxidoreductase (EC 1.1.1.211), encoded by KMAKEL_15475.
- NAD + 3-Hydroxy-OPC8-CoA <-> H+ + NADH + 3-Oxo-OPC8-CoA in the cytosol. rxn07680 (EC 1.1.1.211), encoded by KMAKEL_15475.
- NAD + 3-Hydroxy-OPC6-CoA <-> H+ + NADH + 3-Oxo-OPC6-CoA in the cytosol. rxn07684 (EC 1.1.1.211), encoded by KMAKEL_15475.
- NAD + 3-Hydroxy-OPC4-CoA <-> H+ + NADH + 3-Oxo-OPC4-CoA in the cytosol. rxn07688 (EC 1.1.1.211), encoded by KMAKEL_15475.
- H+ + CO2 + Acetyl-CoA + 2 Reducedferredoxin <-> Pyruvate + CoA + 2 Oxidizedferredoxin in the cytosol. pyruvate ferredoxin oxidoreductase (EC 1.2.7.1, 1.2.7.2), no gene assigned.
- 2 H+ + Pyruvate + FMN + CoA -> CO2 + Acetyl-CoA + FMNH2 in the cytosol. PDH2 (EC 1.2.7.1, 1.2.7.2), no gene assigned.
- CoA + 2-Oxobutyrate + 2 Oxidizedferredoxin -> H+ + CO2 + Propionyl-CoA + 2 Reducedferredoxin in the cytosol. 2-oxobutanoate:ferredoxin 2-oxidoreductase (CoA-propionylating) (EC 1.2.7.1, 1.2.7.2), encoded by KMAKEL_18900.